One subsystem of Phenylobacterium-zucineum (paromita98/RECONSTRUCTION-OF-GENOME-SCALE-METABOLIC-MODEL), a genome-scale metabolic model of Phenylobacterium zucineum: 5 reactions and 2 genes.

1. 5,10-methylenetetrahydrofolate:NADP+ oxidoreductase, EC 1.5.1.5
   NADP + 5-10-Methylenetetrahydrofolate <=> NADPH + 5-10-Methenyltetrahydrofolate  (cytosol)
   Genes: NC_011144_1_2278064_2277186

2. 5,10-Methenyltetrahydrofolate 5-hydrolase(decyclizing), EC 3.5.4.9
   H2O + 5-10-Methenyltetrahydrofolate <=> H+ + 10-Formyltetrahydrofolate  (cytosol)
   Genes: NC_011144_1_2278064_2277186

3. formate dehydrogenase (ferredoxin), EC 1.17.99.7
   CO2 + H+ + 2 Reducedferredoxin => Formate + 2 Oxidizedferredoxin  (cytosol)
   Genes: NC_011144_1_1069117_1071741

4. Formate:tetrahydrofolate ligase (ADP-forming), EC 6.3.4.3
   ATP + Formate + Tetrahydrofolate => ADP + Phosphate + 10-Formyltetrahydrofolate  (cytosol)

5. formate dehydrogenase (hydrogenase), EC 1.17.99.7
   H+ + Formate => CO2 + H2  (cytosol)
   Genes: NC_011144_1_1069117_1071741

Subsystem: LWP-GS